One subsystem of C_symbiosum (DriesClose/Validation-PaRMMoSaHN), a genome-scale metabolic model of an organism or community that the file does not name: 12 reactions and 4 genes.

reaction | equation | compartment | EC | gene rule | PMID
Succinyl-CoA:acetyl-CoA C-acyltransferase | CoA + 3-Oxoadipyl-CoA -> Acetyl-CoA + Succinyl-CoA | cytosol | 2.3.1.9, 2.3.1.16 | NOEMGP_10645 or NOEMGP_14215 or NOEMGP_15040 | -
2-Chloro-2,5-dihydro-5-oxofuran-2-acetate lyase (decyclizing) | 2-Chloro-5-oxo-2,5-dihydrofuran-2-acetate <-> H+ + 3-Chloro-cis,cis-muconate | cytosol | 5.5.1.7 | NOEMGP_17180 | -
rxn06910 | 3-Chloro-cis,cis-muconate <-> Cl- + 4-Carboxymethylenebut-2-en-4-olide | cytosol | 5.5.1.7 | NOEMGP_17180 | -
rxn03693 | Cl- + trans-2-Chlorodienelactone <-> 2,5-Dichloro-cis,cis-muconate | cytosol | 5.5.1.7 | NOEMGP_17180 | -
2-chloro-2,5-dihydro-5-oxofuran-2-acetate lyase | 2,3,5-Trichloro-cis,cis-muconate <-> Cl- + 2,5-Dichloro-carboxymethylenebut-2-en-4-olide | cytosol | 5.5.1.7 | NOEMGP_17180 | -
2-chloro-2,5-dihydro-5-oxofuran-2-acetate lyase (decyclizing) | 2-Chloro-cis,cis-muconate <-> Cl- + trans-4-Carboxymethylenebut-2-en-4-olide | cytosol | 5.5.1.7 | NOEMGP_17180 | -
2,3,5-trichlorodienelactone lyase (decyclizing) | Tetrachloro-cis,cis-muconate <-> Cl- + 2,3,5-Trichlorodienelactone | cytosol | 5.5.1.7 | NOEMGP_17180 | -
chloromuconate cycloisomerase | 3,5-Dichloro-2-methylmuconolactone <-> H+ + Cl- + 3-Chloro-2-methyldienelactone | cytosol | 5.5.1.7 | NOEMGP_17180 | -
chloromuconate cycloisomerase | 3,5-Dichloro-2-methylmuconate <-> Cl- + 2-Chloro-5-methyl-cis-dienelactone | cytosol | 5.5.1.7 | NOEMGP_17180 | -
4-Methylmuconolactone lyase (decyclizing) | 4-Methylmuconolactone <-> H+ + 3-Methyl-cis,cis-muconate | cytosol | 5.5.1.7 | NOEMGP_17180 | -
5-fluoromuconolactone lyase (decyclizing) | H+ + 2-Fluoro-cis,cis-muconate -> 5-Fluoromuconolactone | cytosol | 5.5.1.7 | NOEMGP_17180 | -
chloromuconate chloromuconate | H+ + 3,5-Dichloro-2-methylmuconate <-> 3,5-Dichloro-2-methylmuconolactone | cytosol | 5.5.1.7 | NOEMGP_17180 | -

Genes: NOEMGP_10645, NOEMGP_14215, NOEMGP_15040, NOEMGP_17180

Subsystem: 4-methylcatechol degradation (ortho cleavage)